One subsystem of AGORA2 Aeromonas hydrophila ML09 119, a genome-scale metabolic model of Aeromonas hydrophila ML09 119, version 2.01: 84 reactions and 83 genes.

1. 2,3-Cyclic UMP 3-nucleotidohydrolase, EC 3.1.4.16
   2,3-cyclic UMP(1-) + H2O → 3-UMP(2-) + H+  (cytosol)
   Genes: AHML_RS02900 or WP_016349328.1

2. 2,3-Cyclic CMP 3-nucleotidohydrolase, EC 3.1.4.16
   2,3-Cyclic CMP + H2O → 3-cmp + H+  (cytosol)
   Genes: AHML_RS02900 or WP_016349328.1

3. 2,3-Cyclic AMP 3-nucleotidohydrolase, EC 3.1.4.16
   2,3-Cyclic AMP + H2O → 3-AMP(2-) + H+  (cytosol)
   Genes: WP_016349328.1 or AHML_RS02900

4. 2,3-Cyclic GMP 3-nucleotidohydrolase, EC 3.1.4.16
   2,3-Cyclic GMP + H2O → 3-GMP + H+  (cytosol)
   Genes: AHML_RS02900 or WP_016349328.1

5. Adenylate Kinase, EC 2.7.4.3
   AMP + ATP ⇌ 2 ADP  (cytosol)
   Genes: 1288394.3.2668_17.peg

6. Adentylate Kinase (GTP), EC 2.7.4.10, 2.7.4.4
   AMP + GTP ⇌ ADP + GDP  (cytosol)
   Genes: 1288394.3.2668_17.peg

7. Adenylate Cyclase, EC 4.6.1.1
   ATP → 3,5-cyclic AMP(1-) + Diphosphate  (cytosol)
   Genes: (AHML_RS02465 or AHML_RS10920 or WP_016350590.1 or WP_043119445.1 or AHML_RS05080 or AHML_RS20120 or WP_016349246.1) or (AHML_RS05080 or WP_016349246.1 or AHML_RS20120 or WP_043119445.1 or WP_016350590.1 or AHML_RS02465 or AHML_RS10920)

8. 3, 5-Cyclic-Nucleotide Phosphodiesterase, EC 3.1.4.17, 3.1.4.53
   3,5-cyclic AMP(1-) + H2O → AMP + H+  (cytosol)
   Genes: AHML_RS20085

9. ADPribose Diphosphatase, EC 3.6.1.13
   ADPribose + H2O → AMP + 2 H+ + alpha-D-Ribose 5-phosphate  (cytosol)
   Genes: AHML_RS20095 or WP_016352088.1

10. Ap4A hydrolase, EC 3.6.1.41
   P(1),P(4)-bis(5-adenosyl) tetraphosphate(4-) + H2O → 2 ADP + 2 H+  (cytosol)
   Genes: AHML_RS04815

11. 3, 5-Bisphosphate Nucleotidase, EC 3.1.3.7, 3.1.3.97
   H2O + adenosine 3,5-bismonophosphate(4-) → AMP + phosphate  (cytosol)
   Genes: AHML_RS03025 or AHML_RS18575 or AHML_RS07730

12. 3,5-Cyclic-nucleotide 5-nucleotidohydrolase
   3,5-Cyclic nucleotide + H2O ⇌ Nucleoside 5-phosphate  (cytosol)
   Genes: AHML_RS20085

13. ATPcytidine 5-Phosphotransferase, EC 2.7.1.213, 2.7.1.48
   ATP + Cytidine → ADP + CMP + H+  (cytosol)
   Genes: AHML_RS11775 or WP_011706091.1 or (AHML_RS07135 or WP_016350005.1)

14. cytidine kinase (GTP), EC 2.7.1.213, 2.7.1.48
   Cytidine + GTP → CMP + GDP + H+  (cytosol)
   Genes: AHML_RS11775 or WP_011706091.1 or (AHML_RS07135 or WP_016350005.1)

15. Cytidylate Kinase (CMP), EC 2.7.4.14, 2.7.4.25
   ATP + CMP ⇌ ADP + CDP  (cytosol)
   Genes: AHML_RS09935 or WP_011705689.1

16. adenylate kinase (CTP)
   AMP + CTP ⇌ ADP + CDP  (cytosol)
   Genes: 1288394.3.2668_17.peg

17. Nucleoside-Diphosphate Kinase (ATP:CDP), EC 2.7.4.6
   ATP + CDP ⇌ ADP + CTP  (cytosol)
   Genes: AHML_RS09680 or WP_011705641.1

18. dCTP deaminase, EC 3.5.4.13
   CTP + H2O + H+ → Ammonium + UTP  (cytosol)
   Genes: AHML_RS11770 or WP_011706092.1

19. CTP Synthase (NH3), EC 6.3.4.2
   ATP + Ammonium + UTP → ADP + CTP + 2 H+ + phosphate  (cytosol)
   Genes: AHML_RS04220 or (AHML_RS03090 or WP_016349361.1)

20. ribonucleoside-triphosphate reductase (CTP), EC 1.17.4.2
   CTP + Reduced thioredoxin → dCTP + H2O + Oxidized thioredoxin  (cytosol)
   Genes: AHML_RS06545

21. adenylate kinase (dCTP)
   AMP + dCTP ⇌ ADP + dCDP  (cytosol)
   Genes: 1288394.3.2668_17.peg

22. Cytidylate Kinase (dCMP), EC 2.7.4.13, 2.7.4.14, 2.7.4.25
   ATP + dCMP ⇌ ADP + dCDP  (cytosol)
   Genes: WP_011705689.1 or AHML_RS09935

23. Nucleoside-Diphosphate Kinase (ATP:dCDP), EC 2.7.4.6
   ATP + dCDP ⇌ ADP + dCTP  (cytosol)
   Genes: AHML_RS09680 or WP_011705641.1

24. dCTP deaminase, EC 3.5.4.13
   dCTP + H2O + H+ → dUTP + Ammonium  (cytosol)
   Genes: WP_011706092.1 or AHML_RS11770

25. adenylate kinase (dUTP)
   AMP + dUTP ⇌ ADP + dUDP  (cytosol)
   Genes: 1288394.3.2668_17.peg

26. Nucleoside-Diphosphate Kinase (ATP:dUDP), EC 2.7.4.6
   ATP + dUDP ⇌ ADP + dUTP  (cytosol)
   Genes: AHML_RS09680 or WP_011705641.1

27. ATP:dUMP Phosphotransferase, EC 3.2.1.18
   ATP + dUMP ⇌ ADP + dUDP  (cytosol)
   Genes: WP_016348898.1 or AHML_RS00200

28. UTPcytidine 5-phosphotransferase, EC 2.7.1.48
   Cytidine + UTP → CMP + H+ + UDP  (cytosol)
   Genes: AHML_RS11775 or WP_011706091.1 or (WP_016350005.1 or AHML_RS07135)

29. Nucleoside-Diphosphate Kinase (ATP:UDP), EC 2.7.4.6
   ATP + UDP ⇌ ADP + UTP  (cytosol)
   Genes: 1288394.3.1944_16.peg

30. ribonucleoside-triphosphate reductase (UTP), EC 1.17.4.2
   Reduced thioredoxin + UTP → dUTP + H2O + Oxidized thioredoxin  (cytosol)
   Genes: AHML_RS06545

31. Uridine triphosphate:AMP phosphotransferase, EC 2.7.4.10
   AMP + UTP ⇌ ADP + UDP  (cytosol)
   Genes: 1288394.3.2668_17.peg

32. Ribonucleoside-Diphosphate Reductase (CDP), EC 1.17.4.1
   CDP + Reduced thioredoxin → dCDP + H2O + Oxidized thioredoxin  (cytosol)
   Genes: AHML_RS11290 or AHML_RS11295

33. Deoxyguanylate Kinase (dGMP:ATP), EC 2.7.4.12, 2.7.4.13, 2.7.4.8
   ATP + dGMP ⇌ ADP + dGDP  (cytosol)
   Genes: (WP_016348898.1 or AHML_RS00200) or WP_029299287.1 or (WP_016348898.1 or AHML_RS00200)

34. adenylate kinase (dGTP)
   AMP + dGTP ⇌ ADP + dGDP  (cytosol)
   Genes: 1288394.3.2668_17.peg

35. Nucleoside-Diphosphate Kinase (ATP:dGDP), EC 2.7.4.6
   ATP + dGDP ⇌ ADP + dGTP  (cytosol)
   Genes: AHML_RS09680 or WP_011705641.1

36. Nucleoside triphosphate tripolyhydrolase, EC 3.1.5.1
   dGTP + H2O → Deoxyguanosine + triphosphate(5-)  (cytosol)
   Genes: AHML_RS04645 or WP_016349596.1

37. adenylate kinase (Inorganic triphosphate), EC 2.7.4.3
   AMP + triphosphate(5-) ⇌ ADP + Diphosphate  (cytosol)
   Genes: AHML_RS13205 or WP_011706319.1

38. Deoxyuridine Kinase (ATP:Deoxyuridine), EC 2.7.1.145, 2.7.1.21
   ATP + Deoxyuridine → ADP + dUMP + H+  (cytosol)
   Genes: (WP_016350445.1 or AHML_RS10005) or WP_016351909.1

39. Thymidylate Synthase, EC 2.1.1.45
   dUMP + 5,10-Methylenetetrahydrofolate → 7,8-Dihydrofolate + dTMP  (cytosol)
   Genes: 1288394.3.705_20.peg

40. DTMP Kinase, EC 2.7.4.12, 2.7.4.13, 2.7.4.9
   ATP + dTMP → ADP + dTDP  (cytosol)
   Genes: (WP_016350714.1 or AHML_RS11675) or WP_029299287.1

41. adenylate kinase (dTTP)
   AMP + dTTP ⇌ ADP + dTDP  (cytosol)
   Genes: 1288394.3.2668_17.peg

42. Nucleoside-Diphosphate Kinase (ATP:dTDP), EC 2.7.4.6
   ATP + dTDP ⇌ ADP + dTTP  (cytosol)
   Genes: AHML_RS09680 or WP_011705641.1

43. Deoxyuridine Phosphorylase, EC 2.4.2.1, 2.4.2.2, 2.4.2.3, 2.4.2.4
   Deoxyuridine + phosphate ⇌ 2-Deoxy-D-ribose 1-phosphate + uracil  (cytosol)
   Genes: (AHML_RS22135 or AHML_RS19485 or AHML_RS16175) or (WP_011707410.1 or WP_016349689.1 or WP_016351488.1)

44. guanosine-5-triphosphate,3-diphosphate diphosphatase, EC 3.6.1.40
   Guanosine 3-diphosphate 5-triphosphate + H2O → H+ + phosphate + Guanosine 3,5-bis(diphosphate)  (cytosol)
   Genes: AHML_RS00540 or WP_016348957.1

45. guanosine-3,5-bis(diphosphate) 3-diphosphatase, EC 3.1.7.2
   H2O + Guanosine 3,5-bis(diphosphate) → GDP + Diphosphate  (cytosol)
   Genes: WP_011704079.1 or AHML_RS00190 or AHML_RS04210

46. Inosine hydrolase, EC 3.2.2.8
   H2O + Inosine → Hypoxanthine + D-ribose  (cytosol)
   Genes: AHML_RS15860 or AHML_RS08175

47. hypoxanthine dehydrogenase, EC 1.17.1.4
   H2O + Hypoxanthine + NAD+ → H+ + NADH + Xanthine  (cytosol)
   Genes: AHML_RS12140 or AHML_RS12135 or AHML_RS12130

48. Purine-Nucleoside Phosphorylase (Xanthosine), EC 2.4.2.-, 2.4.2.1
   phosphate + xanthosine ⇌ alpha-D-Ribose 1-phosphate + Xanthine  (cytosol)
   Genes: (AHML_RS19485 or AHML_RS22135 or AHML_RS16175) or AHML_RS05180 or (WP_011707410.1 or WP_016351488.1 or WP_016349689.1)

49. Purine-Nucleoside Phosphorylase (Adenosine), EC 2.4.2.1
   Adenosine + phosphate ⇌ Adenine + alpha-D-Ribose 1-phosphate  (cytosol)
   Genes: (AHML_RS19485 or AHML_RS22135 or AHML_RS16175) or AHML_RS05180 or (WP_011707410.1 or WP_016351488.1 or WP_016349689.1)

50. Nucleoside-Diphosphate Kinase (ATP:GDP), EC 2.7.4.6
   ATP + GDP ⇌ ADP + GTP  (cytosol)
   Genes: AHML_RS09680 or WP_011705641.1

51. Nucleoside-Diphosphate Kinase (ATP:DIDP), EC 2.7.4.6
   ATP + dIDP ⇌ ADP + dITP(4-)  (cytosol)
   Genes: WP_011705641.1

52. ATP:nucleoside-phosphate phosphotransferase
   ATP + Nucleoside phosphate ⇌ ADP + Nucleoside diphosphate  (cytosol)
   Genes: WP_016348898.1 or AHML_RS00200

53. 5-Nucleotidase (dAMP), EC 3.1.3.5, 3.1.3.89
   dAMP(2-) + H2O → 2-deoxyadenosine + phosphate  (cytosol)
   Genes: AHML_RS05430 or AHML_RS10370 or AHML_RS16920

54. Deoxyadenosine Deaminase, EC 3.5.4.4
   2-deoxyadenosine + H2O + H+ → Deoxyinosine + Ammonium  (cytosol)
   Genes: WP_016349089.1 or AHML_RS14065 or AHML_RS01400 or WP_016351118.1

55. 5-Nucleotidase (AMP), EC 3.1.3.5
   AMP + H2O → Adenosine + phosphate  (cytosol)
   Genes: AHML_RS10370 or AHML_RS05430 or AHML_RS16920

56. Adenosine Kinase, EC 2.7.1.20, 2.7.1.74
   Adenosine + ATP → ADP + AMP + H+  (cytosol)
   Genes: AHML_RS20645 or WP_016352171.1

57. 5-Nucleotidase (dGMP), EC 3.1.3.5, 3.1.3.89
   dGMP + H2O → Deoxyguanosine + phosphate  (cytosol)
   Genes: AHML_RS16920 or AHML_RS10370 or AHML_RS05430

58. 3, 5-Cyclic-Nucleotide Phosphodiesterase, EC 3.1.4.17, 3.1.4.35
   3,5-cyclic GMP(1-) + H2O → GMP + H+  (cytosol)
   Genes: AHML_RS20085

59. Guanylate Kinase (GMP:ATP), EC 2.7.4.8
   ATP + GMP ⇌ ADP + GDP  (cytosol)
   Genes: (AHML_RS00200 or WP_016348898.1) or (WP_016348898.1 or AHML_RS00200)

60. guanylate kinase (GMPdATP), EC 2.7.4.8
   dATP + GMP ⇌ dADP + GDP  (cytosol)
   Genes: WP_016348898.1 or AHML_RS00200

61. adenylate kinase (dATP)
   AMP + dATP ⇌ ADP + dADP  (cytosol)
   Genes: 1288394.3.2668_17.peg

62. Nucleoside-Diphosphate Kinase (ATP:dADP), EC 2.7.4.6
   ATP + dADP ⇌ ADP + dATP  (cytosol)
   Genes: AHML_RS09680 or WP_011705641.1

63. ATP:AMP Phosphotransferase Ec:2.7.4.11
   ATP + dAMP(2-) ⇌ ADP + dADP  (cytosol)
   Genes: (AHML_RS13205 or WP_011706319.1) or WP_043118305.1

64. GMP Reductase, EC 1.7.1.7
   GMP + 2 H+ + NADPH → IMP + NADP+ + Ammonium  (cytosol)
   Genes: 1288394.3.3491.peg

65. Adenylosuccinate Synthase, EC 6.3.4.4
   L-aspartate + GTP + IMP → N6-(1,2-Dicarboxyethyl)-AMP + GDP + 2 H+ + phosphate  (cytosol)
   Genes: 1288394.3.3383.peg

66. IMP Dehydrogenase, EC 1.1.1.205
   H2O + IMP + NAD+ → H+ + NADH + Xanthosine 5-phosphate  (cytosol)
   Genes: 1288394.3.2621_19.peg

67. GMP Synthase, EC 6.3.5.2
   ATP + L-glutamine + H2O + Xanthosine 5-phosphate → AMP + L-glutamate + GMP + 2 H+ + Diphosphate  (cytosol)
   Genes: 1288394.3.2623_17.peg

68. 5-Nucleotidase (GMP), EC 3.1.3.5
   GMP + H2O → Guanosine + phosphate  (cytosol)
   Genes: AHML_RS16920 or AHML_RS10370 or AHML_RS05430

69. Guanosine ribohydrolase, EC 3.2.2.1
   Guanosine + H2O → Guanine + D-ribose  (cytosol)
   Genes: AHML_RS08175 or AHML_RS15860

70. guanosine kinase, EC 2.7.1.73
   ATP + Guanosine → ADP + GMP + H+  (cytosol)
   Genes: AHML_RS13190

71. Guanosine Aminohydrolase, EC 3.5.4.15
   Guanosine + H2O + H+ ⇌ Ammonium + xanthosine  (cytosol)
   Genes: AHML_RS12100

72. Xanthosine hydrolase, EC 3.2.2.8
   H2O + xanthosine → D-ribose + Xanthine  (cytosol)
   Genes: AHML_RS08175 or AHML_RS15860

73. 5-Nucleotidase (XMP), EC 3.1.3.5
   H2O + Xanthosine 5-phosphate → phosphate + xanthosine  (cytosol)
   Genes: AHML_RS10370 or AHML_RS05430 or AHML_RS16920

74. Ribonucleoside-Diphosphate Reductase (ADP), EC 1.17.4.1
   ADP + Reduced thioredoxin → dADP + H2O + Oxidized thioredoxin  (cytosol)
   Genes: AHML_RS11290 or AHML_RS11295

75. Ribonucleoside-Diphosphate Reductase (GDP), EC 1.17.4.1
   GDP + Reduced thioredoxin → dGDP + H2O + Oxidized thioredoxin  (cytosol)
   Genes: AHML_RS11290 or AHML_RS11295

76. Ribonucleoside-Diphosphate Reductase (UDP), EC 1.17.4.1
   Reduced thioredoxin + UDP → dUDP + H2O + Oxidized thioredoxin  (cytosol)
   Genes: AHML_RS11290 or AHML_RS11295

77. ribonucleoside-triphosphate reductase (ATP), EC 1.17.4.2
   ATP + Reduced thioredoxin → dATP + H2O + Oxidized thioredoxin  (cytosol)
   Genes: AHML_RS06545

78. ribonucleoside-triphosphate reductase (GTP), EC 1.17.4.2
   GTP + Reduced thioredoxin → dGTP + H2O + Oxidized thioredoxin  (cytosol)
   Genes: AHML_RS06545

79. Sulfate Adenylyltransferase, EC 2.7.7.4
   ATP + H+ + sulfate → 5-adenylyl sulfate(2-) + Diphosphate  (cytosol)
   Genes: 1288394.3.3827_9.peg or 1288394.3.3828_10.peg

80. Adenylyl-Sulfate Kinase, EC 2.7.1.25
   5-adenylyl sulfate(2-) + ATP → ADP + H+ + Phosphoadenosine phosphosulfate  (cytosol)
   Genes: 1288394.3.3825.peg

81. Thymidine Kinase (ATP:Thymidine), EC 2.7.1.145, 2.7.1.21
   ATP + Thymidine → ADP + dTMP + H+  (cytosol)
   Genes: (WP_016350445.1 or AHML_RS10005) or WP_016351909.1

82. UMP Kinase, EC 2.7.4.14, 2.7.4.22, 2.7.4.4
   ATP + UMP ⇌ ADP + UDP  (cytosol)
   Genes: (WP_011706319.1 or AHML_RS13205) or (AHML_RS00200 or WP_016348898.1)

83. ITPcytidine 5-phosphotransferase, EC 2.7.4.14
   Cytidine + ITP(3-) → CMP + H+ + IDP(3-)  (cytosol)
   Genes: (WP_011705689.1 or AHML_RS09935) or (WP_016350005.1 or AHML_RS07135)

84. Nucleoside-Diphosphate Kinase (ATP:IDP), EC 2.7.4.6
   ATP + IDP(3-) ⇌ ADP + ITP(3-)  (cytosol)
   Genes: AHML_RS09680 or WP_011705641.1

Subsystem: Nucleotide interconversion